AGORA2 Salmonella enterica subsp enterica serovar Enteritidis str 648901 16 16: Cell wall biosynthesis
Organism: Salmonella enterica subsp enterica serovar Enteritidis str 648901 16 16
38 reactions and 39 genes.

- CMP + 2 H+ + Plasmenylethanolamine <=> 1-Alkenyl-2-acylglycerol + CDP-ethanolamine(1-) in the cytosol. R07384, encoded by SEEE1616_RS40745 or WP_000964141.1. MetaNetX MNXR17268.
- Ethanolamine => Acetaldehyde + Ammonium in the cytosol. Ethanolamine ammonia-lyase (EC 4.3.1.7), encoded by (WP_000769990.1 or SEEE1616_RS47175) or (WP_000372354.1 or SEEE1616_RS47170) or (WP_001725032.1 or SEEE1616_RS47390). Rhea 15316; KEGG R00749; MetaNetX MNXR97968.
- Ethanolamine + phosphate => (2-Aminoethyl)phosphonate + Hydrogen peroxide in the cytosol. Ethanolamine phosphorylase (EC 4.99.1.-), encoded by SEEE1616_RS29745 or SEEE1616_RS33010. MetaNetX MNXR15609.
- Acetyl-CoA + D-Glucosamine 1-phosphate => N-Acetyl-D-glucosamine 1-phosphate + CoA + H+ in the cytosol. glucosamine-1-phosphate N-acetyltransferase (EC 2.3.1.157), encoded by 984234.3.3809_5_4.peg. MetaNetX MNXR2417.
- ATP + Ammonium + Undecaprenyl-diphospho-N-acetylmuramoyl-(N-acetylglucosamine)-L-alanyl-D-glutamyl-L-lysyl-D-alanyl-D-alanine => ADP + H+ + phosphate + Undecaprenyl-diphospho-N-acetylmuramoyl-(N-acetylglucosamine)-L-alanyl-D-glutaminyl-L-lysyl-D-alanyl-D-alanine in the cytosol. glutamine synthetase (uaaAgld) (EC 6.3.1.2), encoded by SEEE1616_RS33680. MetaNetX MNXR83019.
- Glycerol 3-phosphate + fa6coa,Iso-C16:0 CoA Isohexadecanoyl-CoA <=> 1-hexadecanoyl-sn-glycerol 3-phosphate + CoA in the cytosol. Hexadecanoyl(palmitoyl)-glycerol-3-phosphate O-acyltransferase, encoded by (SEEE1616_RS46210 or WP_001272784.1) or (SEEE1616_RS28335 and SEEE1616_RS35945). MetaNetX MNXR80496.
- D-Glucosamine 1-phosphate <=> D-Glucosamine 6-phosphate in the cytosol. phosphoglucosamine mutase (EC 5.4.2.10), encoded by 984234.3.3609_3.peg. MetaNetX MNXR4183.
- Glycerol 3-phosphate + Stearoyl-CoA (n-C18:0CoA) => 1-octadecanoyl-sn-glycerol 3-phosphate + CoA in the cytosol. Stearoyl-glycerol-3-phosphate O-acyltransferase, encoded by (WP_001272784.1 or SEEE1616_RS46210) or (SEEE1616_RS28335 and SEEE1616_RS35945). MetaNetX MNXR92341.
- Glycerol 3-phosphate + Tetradecanoyl-CoA (n-C14:0CoA) <=> 1-tetradecanoyl-sn-glycerol 3-phosphate + CoA in the cytosol. Tetradecanoyl-CoA(myristoyl)-glycerol-3-phosphate O-acyltransferase, encoded by (WP_001272784.1 or SEEE1616_RS46210) or (SEEE1616_RS28335 and SEEE1616_RS35945). MetaNetX MNXR28660.
- dTDP-4-dehydro-6-deoxy-alpha-D-glucose(2-) + L-glutamate => 2-Oxoglutarate + dTDP-4-amino-4,6-dideoxy-D-galactose in the cytosol. dTDP-4-amino-4,6-dideoxy-D-glucose transaminase (EC 2.6.1.59), encoded by SEEE1616_RS34540. MetaNetX MNXR76035.
- Acetyl-CoA + dTDP-4-amino-4,6-dideoxy-D-galactose => CoA + dTDP-4-acetamido-4,6-dideoxy-D-galactose + H+ in the cytosol. dTDP-4-amino-4,6-dideoxy-D-glucose acetyltransferase (EC 2.3.1.210), encoded by SEEE1616_RS34545. MetaNetX MNXR94268.
- dTDP-4-dehydro-6-deoxy-alpha-D-glucose(2-) => dTDP-4-dehydro-6-deoxy-L-mannose(2-) in the cytosol. DTDP-4-Dehydrorhamnose 3, 5-Epimerase (EC 5.1.3.13), encoded by SEEE1616_RS43260 or WP_001523512.1. MetaNetX MNXR74752.
- Myristoyllipoteichoic acid (n=24), linked, unsubstituted + 24 UDP-N-acetyl-alpha-D-glucosamine(2-) <=> 24 H+ + Myristoyllipoteichoic acid (n=24), linked, N-acetyl-D-glucosamine + 24 UDP in the cytosol. myristoyl-lipoteichoic acid synthesis (n=24), linked, N-acetylglucosamine substituted (EC 2.7.8.-), encoded by SEEE1616_RS34575. MetaNetX MNXR67455.
- Palmitoyllipoteichoic acid (n=24), linked, unsubstituted + 24 UDP-N-acetyl-alpha-D-glucosamine(2-) <=> 24 H+ + Palmitoyllipoteichoic acid (n=24), linked, N-acetyl-D-glucosamine + 24 UDP in the cytosol. palmitoyl-lipoteichoic acid synthesis (n=24), linked, N-acetylglucosamine substituted (EC 2.7.8.-), encoded by SEEE1616_RS34575. MetaNetX MNXR67454.
- Stearoyllipoteichoic acid (n=24), linked, unsubstituted + 24 UDP-N-acetyl-alpha-D-glucosamine(2-) <=> 24 H+ + Stearoyllipoteichoic acid (n=24), linked, N-acetyl-D-glucosamine + 24 UDP in the cytosol. stearoyl-lipoteichoic acid synthesis (n=24), linked, N-acetylglucosamine substituted (EC 2.7.8.-), encoded by SEEE1616_RS34575. MetaNetX MNXR67456.
- Anteisopentadecanoyllipoteichoic acid (n=24), linked, unsubstituted + 24 UDP-N-acetyl-alpha-D-glucosamine(2-) <=> Anteisopentadecanoyllipoteichoic acid (n=24), linked, N-acetyl-D-glucosamine + 24 H+ + 24 UDP in the cytosol. anteisopentadecanoyl-lipoteichoic acid synthesis (n=24), linked, N-acetylglucosamine substituted (EC 2.7.8.-), encoded by SEEE1616_RS34575. MetaNetX MNXR67461.
- Anteisoheptadecanoyllipoteichoic acid (n=24), linked, unsubstituted + 24 UDP-N-acetyl-alpha-D-glucosamine(2-) <=> Anteisoheptadecanoyllipoteichoic acid (n=24), linked, N-acetyl-D-glucosamine + 24 H+ + 24 UDP in the cytosol. anteisoheptadecanoyl-lipoteichoic acid synthesis (n=24), linked, N-acetylglucosamine substituted (EC 2.7.8.-), encoded by SEEE1616_RS34575. MetaNetX MNXR67458.
- Isotetradecanoyllipoteichoic acid (n=24), linked, unsubstituted + 24 UDP-N-acetyl-alpha-D-glucosamine(2-) <=> 24 H+ + Isotetradecanoyllipoteichoic acid (n=24), linked, N-acetyl-D-glucosamine + 24 UDP in the cytosol. isotetradecanoyl-lipoteichoic acid synthesis (n=24), linked, N-acetylglucosamine substituted (EC 2.7.8.-), encoded by SEEE1616_RS34575. MetaNetX MNXR67459.
- Isopentadecanoyllipoteichoic acid (n=24), linked, unsubstituted + 24 UDP-N-acetyl-alpha-D-glucosamine(2-) <=> 24 H+ + Isopentadecanoyllipoteichoic acid (n=24), linked, N-acetyl-D-glucosamine + 24 UDP in the cytosol. isopentadecanoyl-lipoteichoic acid synthesis (n=24), linked, N-acetylglucosamine substituted (EC 2.7.8.-), encoded by SEEE1616_RS34575. MetaNetX MNXR67460.
- Isohexadecanoyllipoteichoic acid (n=24), linked, unsubstituted + 24 UDP-N-acetyl-alpha-D-glucosamine(2-) <=> 24 H+ + Isohexadecanoyllipoteichoic acid (n=24), linked, N-acetyl-D-glucosamine + 24 UDP in the cytosol. isohexadecanoyl-lipoteichoic acid synthesis (n=24), linked, N-acetylglucosamine substituted (EC 2.7.8.-), encoded by SEEE1616_RS34575. MetaNetX MNXR67462.
- Isoheptadecanoyllipoteichoic acid (n=24), linked, unsubstituted + 24 UDP-N-acetyl-alpha-D-glucosamine(2-) <=> 24 H+ + Isoheptadecanoyllipoteichoic acid (n=24), linked, N-acetyl-D-glucosamine + 24 UDP in the cytosol. isoheptadecanoyl-lipoteichoic acid synthesis (n=24), linked, N-acetylglucosamine substituted (EC 2.7.8.-), encoded by SEEE1616_RS34575. MetaNetX MNXR67457.
- H+ + NADPH + UDP-N-acetyl-3-O-(1-carboxyvinyl)-D-glucosamine => NADP+ + UDP-N-acetylmuramate in the cytosol. UDP-N-acetylenolpyruvoylglucosamine reductase (EC 1.1.1.158), encoded by SEEE1616_RS42320 or WP_000149799.1. MetaNetX MNXR55988.
- L-alanine + ATP + UDP-N-acetylmuramate => ADP + H+ + phosphate + UDP-N-acetylmuramoyl-L-alanine in the cytosol. UDP-N-acetylmuramoyl-L-alanine synthetase (EC 6.3.2.8), encoded by SEEE1616_RS40765 or (WP_000167211.1 or WP_000919233.1). MetaNetX MNXR55986.
- ATP + D-Glutamate + UDP-N-acetylmuramoyl-L-alanine => ADP + H+ + phosphate + UDP-N-acetylmuramoyl-L-alanyl-D-glutamate in the cytosol. UDP-N-acetylmuramoyl-L-alanyl-D-glutamate synthetase (EC 6.3.2.9), encoded by SEEE1616_RS40750. MetaNetX MNXR5205.
- ATP + L-lysine + UDP-N-acetylmuramoyl-L-alanyl-D-glutamate <=> ADP + H+ + phosphate + UDP-N-acetylmuramoyl-L-alanyl-alpha-D-glutamyl-L-lysine in the cytosol. UDP-N-acetylmuramoyl-L-alanyl-D-glutamate:L-lysine ligase, encoded by SEEE1616_RS36660 or WP_001574944.1.
- meso-2,6-Diaminoheptanedioate + ATP + UDP-N-acetylmuramoyl-L-alanyl-D-glutamate => ADP + H+ + phosphate + UDP-N-acetylmuramoyl-L-alanyl-D-gamma-glutamyl-meso-2,6-diaminopimelate in the cytosol. UDP-N-acetylmuramoyl-L-alanyl-D-glutamyl-meso-2,6-diaminopimelate synthetase (EC 6.3.2.13), encoded by SEEE1616_RS40735. MetaNetX MNXR5186.
- D-Alanyl-D-alanine + ATP + UDP-N-acetylmuramoyl-L-alanyl-D-gamma-glutamyl-meso-2,6-diaminopimelate => ADP + H+ + phosphate + UDP-N-acetylmuramoyl-L-alanyl-D-glutamyl-meso-2,6-diaminopimeloyl-D-alanyl-D-alanine in the cytosol. UDP-N-acetylmuramoyl-L-alanyl-D-glutamyl-meso-2,6-diaminopimeloyl-D-alanyl-D-alanine synthetase (EC 6.3.2.15), no gene assigned. MetaNetX MNXR5251.
- Undecaprenyl phosphate + UDP-N-acetylmuramoyl-L-alanyl-D-glutamyl-meso-2,6-diaminopimeloyl-D-alanyl-D-alanine => Undecaprenyl-diphospho-N-acetylmuramoyl-L-alanyl-D-glutamyl-meso-2,6-diaminopimeloyl-D-alanyl-D-alanine + UMP in the cytosol. phospho-N-acetylmuramoyl-pentapeptide-transferase (meso-2,6-diaminopimelate) (EC 2.7.8.13), encoded by WP_000964141.1 or SEEE1616_RS40745. MetaNetX MNXR4101.
- UDP-N-acetyl-alpha-D-glucosamine(2-) + Undecaprenyl-diphospho-N-acetylmuramoyl-L-alanyl-D-glutamyl-meso-2,6-diaminopimeloyl-D-alanyl-D-alanine => H+ + Undecaprenyl-diphospho-N-acetylmuramoyl-(N-acetylglucosamine)-L-ala-D-glu-meso-2,6-diaminopimeloyl-D-ala-D-ala + UDP in the cytosol. UDP-N-acetylglucosamine-N-acetylmuramyl-(pentapeptide)pyrophosphoryl-undecaprenol N-acetylglucosamine transferase (EC 2.4.1.227), encoded by WP_000016615.1 or SEEE1616_RS40760. MetaNetX MNXR55985.
- ATP + Ammonium + Undecaprenyl-diphospho-N-acetylmuramoyl-(N-acetylglucosamine)-L-ala-D-glu-meso-2,6-diaminopimeloyl-D-ala-D-ala => ADP + H+ + phosphate + Undecaprenyl-diphospho-N-acetylmuramoyl-(N-acetylglucosamine)-L-alanyl-D-glutaminyl-meso-2,6-diaminopimeloyl-D-alanyl-D-alanine in the cytosol. glutamine synthetase (uaagmda) (EC 6.3.1.2), encoded by SEEE1616_RS33680. MetaNetX MNXR83021.
- Peptidoglycan polymer (n-1 subunits) + H+ + Undecaprenyl-diphospho-N-acetylmuramoyl-(N-acetylglucosamine)-L-ala-D-glu-meso-2,6-diaminopimeloyl-D-ala-D-ala => Peptidoglycan polymer (n subunits) + CO2 + Undecaprenyl diphosphate in the cytosol. Peptidoglycan subunit synthesis, encoded by SEEE1616_RS35090. MetaNetX MNXR67415.
- H2O + Undecaprenyl diphosphate => H+ + phosphate + Undecaprenyl phosphate in the cytosol. undecaprenyl-diphosphatase (EC 3.6.1.27), encoded by WP_001281933.1 or SEEE1616_RS35955 or WP_001520197.1. MetaNetX MNXR55989.
- UDP-N-acetyl-alpha-D-glucosamine(2-) + Undecaprenyl phosphate => UMP + Undecaprenyl diphospho N-acetyl-glucosamine in the cytosol. UDP-N-acetylglucosamine:undecaprenylphosphate N-acetylglucosamine -1-phosphate transferase (EC 2.7.8.33), encoded by SEEE1616_RS34575. MetaNetX MNXR81467.
- UDP-N-acetylmuramoyl-L-alanyl-gamma-D-glutamyl-L-lysyl-D-alanyl-D-alanine + Undecaprenyl phosphate => Undecaprenyl-diphospho-N-acetylmuramoyl-L-alanyl-gamma-D-glutamyl-L-lysyl-D-alanyl-D-alanine + UMP in the cytosol. phospho-N-acetylmuramoyl-pentapeptide-transferase (gamma-glutamate) (EC 2.7.8.13), encoded by WP_000964141.1 or SEEE1616_RS40745. MetaNetX MNXR55822.
- Undecaprenyl-diphospho-N-acetylmuramoyl-L-alanyl-gamma-D-glutamyl-L-lysyl-D-alanyl-D-alanine + UDP-N-acetyl-alpha-D-glucosamine(2-) => H+ + Undecaprenyl-diphospho-N-acetylmuramoyl-(N-acetylglucosamine)-L-alanyl-gamma-D-glutamyl-L-lysyl-D-alanyl-D-alanine + UDP in the cytosol. UDP-N-acetylglucosamine-N-acetylmuramyl-(pentapeptide)pyrophosphoryl-undecaprenol N-acetylglucosamine transferase (EC 2.4.1.227), encoded by SEEE1616_RS40760 or WP_000016615.1. MetaNetX MNXR55984.
- ATP + Ammonium + Undecaprenyl-diphospho-N-acetylmuramoyl-(N-acetylglucosamine)-L-alanyl-gamma-D-glutamyl-L-lysyl-D-alanyl-D-alanine => ADP + H+ + phosphate + Undecaprenyl-diphospho-N-acetylmuramoyl-(N-acetylglucosamine)-L-alanyl-D-isoglutaminyl-L-lysyl-D-alanyl-D-alanine in the cytosol. glutamine synthetase (uaaGgla) (EC 6.3.1.2), encoded by SEEE1616_RS33680. MetaNetX MNXR83020.
- Farnesyl diphosphate + 8 Isopentenyl diphosphate => 8 Diphosphate + Undecaprenyl diphosphate in the cytosol. Undecaprenyl diphosphate synthase (EC 2.5.1.31), encoded by SEEE1616_RS35250. MetaNetX MNXR55990.
- 2-Octaprenyl-6-methoxy-1,4-benzoquinone + S-Adenosyl-L-methionine => 2-Octaprenyl-3-methyl-6-methoxy-1,4-benzoquinone + S-Adenosyl-L-homocysteine + H+ in the cytosol. URFGTT (EC 2.1.1.-), encoded by 984234.3.1840_13.peg. MetaNetX MNXR56039.